One subsystem of Generic genome-scale metabolic model of Homo sapiens (vttresearch/Comp2GPR), a genome-scale metabolic model of Homo sapiens: 86 reactions and 29 genes.
The model file names no subsystems; reactions are grouped by the subsystem or pathway that their identifiers have in BiGG, VMH, KEGG or MetaCyc, so a group may be only a fragment of its pathway.

- alanine [lysosome] + H+ [lysosome] <-> alanine [cytosol] + H+ [cytosol]. L-Alanine Reversible Transport via Proton Symport, Lysosomal, encoded by SLC36A1. PMID 11390972, 11959859. MetaNetX MNXR95704.
- 3 ATP [cytosol] + 7 H+ [cytosol] + 3 H2O [cytosol] -> 3 ADP [cytosol] + 10 H+ [lysosome] + 3 Pi [cytosol]. V-Type ATPase, H+ Transporting, Lysosomal (EC 7.1.2.2), encoded by ((ATP6AP1 and ATP6V0A4 and ATP6V0E1 and ATP6V0B and ATP6V0D2 and ATP6V0C) or (ATP6AP1 and ATP6V0E1 and ATP6V0B and ATP6V0D2 and ATP6V0A2 and ATP6V0C) or (ATP6AP1 and ATP6V0A4 and ATP6V0E1 and ATP6V0B and ATP6V0D1 and ATP6V0C) or (ATP6V0A1 and ATP6AP1 and ATP6V0E1 and ATP6V0B and ATP6V0D2 and ATP6V0C) or (ATP6V0A1 and ATP6AP1 and ATP6V0E1 and ATP6V0B and ATP6V0D1 and ATP6V0C) or (ATP6AP1 and TCIRG1 and ATP6V0E1 and ATP6V0B and ATP6V0D1 and ATP6V0C) or (ATP6AP1 and ATP6V0E1 and ATP6V0B and ATP6V0D1 and ATP6V0A2 and ATP6V0C) or (ATP6AP1 and TCIRG1 and ATP6V0E1 and ATP6V0B and ATP6V0D2 and ATP6V0C)) and ((ATP6V1H and ATP6V1D and ATP6V1A and ATP6V1F and ATP6V1G1 and ATP6V1B2 and ATP6V1C1 and ATP6V1E2) or (ATP6V1H and ATP6V1D and ATP6V1A and ATP6V1B1 and ATP6V1F and ATP6V1G1 and ATP6V1C1 and ATP6V1E2) or (ATP6V1H and ATP6V1D and ATP6V1A and ATP6V1F and ATP6V1G1 and ATP6V1C2 and ATP6V1B2 and ATP6V1E2) or (ATP6V1H and ATP6V1D and ATP6V1A and ATP6V1F and ATP6V1E1 and ATP6V1G1 and ATP6V1B2 and ATP6V1C1) or (ATP6V1H and ATP6V1D and ATP6V1A and ATP6V1B1 and ATP6V1F and ATP6V1E1 and ATP6V1G1 and ATP6V1C1) or (ATP6V1H and ATP6V1D and ATP6V1A and ATP6V1F and ATP6V1B2 and ATP6V1C1 and ATP6V1G2 and ATP6V1E2) or (ATP6V1H and ATP6V1D and ATP6V1A and ATP6V1F and ATP6V1C2 and ATP6V1B2 and ATP6V1G2 and ATP6V1E2) or (ATP6V1H and ATP6V1D and ATP6V1A and ATP6V1F and ATP6V1E1 and ATP6V1B2 and ATP6V1C1 and ATP6V1G2) or (ATP6V1H and ATP6V1D and ATP6V1A and ATP6V1B1 and ATP6V1F and ATP6V1E1 and ATP6V1G3 and ATP6V1C1) or (ATP6V1H and ATP6V1D and ATP6V1A and ATP6V1F and ATP6V1C2 and ATP6V1B2 and ATP6V1G3 and ATP6V1E2) or (ATP6V1H and ATP6V1D and ATP6V1A and ATP6V1B1 and ATP6V1F and ATP6V1E1 and ATP6V1C2 and ATP6V1G2) or (ATP6V1H and ATP6V1D and ATP6V1A and ATP6V1B1 and ATP6V1F and ATP6V1C2 and ATP6V1G2 and ATP6V1E2) or (ATP6V1H and ATP6V1D and ATP6V1A and ATP6V1B1 and ATP6V1F and ATP6V1E1 and ATP6V1C1 and ATP6V1G2) or (ATP6V1H and ATP6V1D and ATP6V1A and ATP6V1F and ATP6V1B2 and ATP6V1G3 and ATP6V1C1 and ATP6V1E2) or (ATP6V1H and ATP6V1D and ATP6V1A and ATP6V1F and ATP6V1E1 and ATP6V1B2 and ATP6V1G3 and ATP6V1C1) or (ATP6V1H and ATP6V1D and ATP6V1A and ATP6V1B1 and ATP6V1F and ATP6V1C1 and ATP6V1G2 and ATP6V1E2) or (ATP6V1H and ATP6V1D and ATP6V1A and ATP6V1B1 and ATP6V1F and ATP6V1G3 and ATP6V1C1 and ATP6V1E2) or (ATP6V1H and ATP6V1D and ATP6V1A and ATP6V1F and ATP6V1E1 and ATP6V1C2 and ATP6V1B2 and ATP6V1G3) or (ATP6V1H and ATP6V1D and ATP6V1A and ATP6V1F and ATP6V1E1 and ATP6V1C2 and ATP6V1B2 and ATP6V1G2) or (ATP6V1H and ATP6V1D and ATP6V1A and ATP6V1B1 and ATP6V1F and ATP6V1E1 and ATP6V1C2 and ATP6V1G3) or (ATP6V1H and ATP6V1D and ATP6V1A and ATP6V1B1 and ATP6V1F and ATP6V1C2 and ATP6V1G3 and ATP6V1E2) or (ATP6V1H and ATP6V1D and ATP6V1A and ATP6V1B1 and ATP6V1F and ATP6V1G1 and ATP6V1C2 and ATP6V1E2) or (ATP6V1H and ATP6V1D and ATP6V1A and ATP6V1B1 and ATP6V1F and ATP6V1E1 and ATP6V1G1 and ATP6V1C2) or (ATP6V1H and ATP6V1D and ATP6V1A and ATP6V1F and ATP6V1E1 and ATP6V1G1 and ATP6V1C2 and ATP6V1B2)). PMID 10224039, 12628346, 33065002. Rhea 13066, 13065; MetaNetX MNXR96137.
- D-galactosyl-N-acylsphingosine [cytosol] <-> D-galactosyl-N-acylsphingosine [lysosome]. transport of D-galactosyl-N-acylsphingosine (cytosol to lysosome), no gene assigned. MetaNetX MNXR100012.
- SM pool [cytosol] <-> SM pool [lysosome]. transport of SM pool (cytosol to lysosome), no gene assigned. MetaNetX MNXR104488.
- sphingosine [cytosol] <-> sphingosine [lysosome]. transport of sphingosine (cytosol to lysosome), no gene assigned. MetaNetX MNXR104484.
- globotriaosylceramide [cytosol] <-> globotriaosylceramide [lysosome]. transport of globotriaosylceramide (cytosol to lysosome), no gene assigned. MetaNetX MNXR100012.
- Galactosyl Glucosyl Ceramide [cytosol] <-> Galactosyl Glucosyl Ceramide [lysosome]. Transport of Galactosyl Glucosyl Ceramide (EC 3.2.1.23), no gene assigned. MetaNetX MNXR99974.
- glycine [lysosome] + H+ [lysosome] <-> glycine [cytosol] + H+ [cytosol]. Transport of Glycine via Proton Symport, Reversible, Lysosomal (EC 2.7.1.31), encoded by SLC36A1. PMID 11390972, 11959859. Rhea 28902, 28899; MetaNetX MNXR100368.
- hypoxanthine [lysosome] <-> hypoxanthine [cytosol]. Hypoxanthine Faciliated Transport from Lysosome, encoded by SLC29A3. PMID 12838422, 15701636, 2925670. MetaNetX MNXR100749.
- inosine [lysosome] <-> inosine [cytosol]. Transport of Inosine, Faciliated, Lysosomal, encoded by SLC29A3. PMID 12838422, 15701636, 2925670. MetaNetX MNXR100849.
- H+ [lysosome] + proline [lysosome] <-> H+ [cytosol] + proline [cytosol]. Transport of L-Proline via Proton Symport, Reversible, Lysosomal (EC 1.14.11.2), encoded by SLC36A1. PMID 11390972, 11959859. MetaNetX MNXR103211.
- linoleate [lysosome] -> linoleate [endoplasmic reticulum]. Vesicular Transport, no gene assigned. PMID 11023036, 12739169, 12856180, 12883891, 1554704, 18021224, 4553030, 793184, 8725559, 8781017. MetaNetX MNXR101107.
- gamma-linolenate [lysosome] -> gamma-linolenate [endoplasmic reticulum]. Vesicular Transport (EC 3.1.1.13), no gene assigned. PMID 11023036, 12739169, 12856180, 12883891, 1554704, 18021224, 4553030, 793184, 8725559, 8781017. MetaNetX MNXR101114.
- oleate [lysosome] -> oleate [endoplasmic reticulum]. Vesicular Transport (EC 3.1.1.13), no gene assigned. PMID 11023036, 12739169, 12856180, 12883891, 1554704, 18021224, 4553030, 793184, 8725559, 8781017. MetaNetX MNXR99110.
- linolenate [lysosome] -> linolenate [endoplasmic reticulum]. Vesicular Transport, no gene assigned. PMID 11023036, 12739169, 12856180, 12883891, 1554704, 18021224, 4553030, 793184, 8725559, 8781017. MetaNetX MNXR101110.
- dihomo-gamma-linolenate [lysosome] -> dihomo-gamma-linolenate [endoplasmic reticulum]. Vesicular Transport, no gene assigned. PMID 11023036, 12739169, 12856180, 12883891, 1554704, 18021224, 4553030, 793184, 8725559, 8781017. MetaNetX MNXR97504.
- H2O [cytosol] -> H2O [lysosome]. transport of H2O (cytosol to lysosome), no gene assigned. PMID 3888072, 4684694. MetaNetX MNXR98641.
- N-acetylglucosamine [lysosome] -> N-acetylglucosamine [cytosol]. transport of N-acetylglucosamine (cytosol to lysosome), no gene assigned. PMID 3988731, 6706970, 7050120. MetaNetX MNXR95252.
- glycine [lysosome] -> glycine [cytosol]. transport of glycine (cytosol to lysosome), encoded by SLC36A1. PMID 16171773, 911815. MetaNetX MNXR100368.
- proline [lysosome] -> proline [cytosol]. transport of proline (cytosol to lysosome), encoded by SLC36A1. PMID 11004451, 911815. MetaNetX MNXR103211.
- alanine [lysosome] -> alanine [cytosol]. transport of alanine (cytosol to lysosome), encoded by SLC36A1. PMID 4684694, 911815. MetaNetX MNXR95704.
- glutamate [lysosome] -> glutamate [cytosol]. transport of glutamate (cytosol to lysosome), encoded by SLC36A1. MetaNetX MNXR100301.
- H+ [cytosol] + N-acetylneuraminate [cytosol] <-> H+ [lysosome] + N-acetylneuraminate [lysosome]. transport of N-acetylneuraminate (cytosol to lysosome), encoded by SLC17A5. Rhea 28990, 28987; MetaNetX MNXR95291.
- [protein]-L-serine [cytosol] <-> [protein]-L-serine [lysosome]. transport of [protein]-L-serine (cytosol to lysosome), no gene assigned.
- heparan sulfate proteoglycan [extracellular] -> heparan sulfate proteoglycan [lysosome]. transport of heparan sulfate proteoglycan (extracellular to lysosome), no gene assigned. MetaNetX MNXR100739.
- D-xylose [lysosome] -> D-xylose [cytosol]. transport of D-xylose (cytosol to lysosome), no gene assigned. MetaNetX MNXR105270.
- keratan sulfate I [extracellular] -> keratan sulfate I [lysosome]. transport of keratan sulfate I (extracellular to lysosome), no gene assigned. MetaNetX MNXR100945.
- mannose [lysosome] -> mannose [cytosol]. transport of mannose (cytosol to lysosome), no gene assigned. MetaNetX MNXR101402.
- keratan sulfate II (core 2-linked) [extracellular] -> keratan sulfate II (core 2-linked) [lysosome]. transport of keratan sulfate II (core 2-linked) (extracellular to lysosome), no gene assigned. MetaNetX MNXR100943.
- UDP-N-acetyl-D-galactosamine [cytosol] <-> UDP-N-acetyl-D-galactosamine [lysosome]. transport of UDP-N-acetyl-D-galactosamine (cytosol to lysosome), no gene assigned. MetaNetX MNXR105046.
- keratan sulfate II (core 4-linked) [extracellular] -> keratan sulfate II (core 4-linked) [lysosome]. transport of keratan sulfate II (core 4-linked) (extracellular to lysosome), no gene assigned. MetaNetX MNXR100944.
- chondroitin sulfate A (GalNAc4S-GlcA) proteoglycan [extracellular] -> chondroitin sulfate A (GalNAc4S-GlcA) proteoglycan [lysosome]. transport of chondroitin sulfate A... (extracellular to lysosome), no gene assigned. MetaNetX MNXR96930.
- chondroitin sulfate B - dermatan sulfate (IdoA2S-GalNAc4S) proteoglycan [extracellular] -> chondroitin sulfate B - dermatan sulfate (IdoA2S-GalNAc4S) proteoglycan [lysosome]. transport of chondroitin sulfate B -... (extracellular to lysosome), no gene assigned. MetaNetX MNXR96931.
- chondroitin sulfate C (GalNAc6S-GlcA) proteoglycan [extracellular] -> chondroitin sulfate C (GalNAc6S-GlcA) proteoglycan [lysosome]. transport of chondroitin sulfate C... (extracellular to lysosome), no gene assigned. MetaNetX MNXR96932.
- chondroitin sulfate D (GlcNAc6S-GlcA2S) proteoglycan [extracellular] -> chondroitin sulfate D (GlcNAc6S-GlcA2S) proteoglycan [lysosome]. transport of chondroitin sulfate D... (extracellular to lysosome), no gene assigned. MetaNetX MNXR96933.
- chondroitin sulfate E (GalNAc4,6diS-GlcA) proteoglycan [extracellular] -> chondroitin sulfate E (GalNAc4,6diS-GlcA) proteoglycan [lysosome]. transport of chondroitin sulfate E... (extracellular to lysosome), no gene assigned. MetaNetX MNXR96934.
- hyaluronate [extracellular] -> hyaluronate [lysosome]. transport of hyaluronate (extracellular to lysosome), no gene assigned. MetaNetX MNXR100564.
- PA6 [extracellular] -> PA6 [lysosome]. transport of PA6 (extracellular to lysosome), no gene assigned. MetaNetX MNXR104153.
- n2m2nmasn [extracellular] -> n2m2nmasn [lysosome]. transport of n2m2nmasn (extracellular to lysosome), no gene assigned. MetaNetX MNXR101795.
- adenine [cytosol] <-> adenine [lysosome]. transport of adenine (cytosol to lysosome), encoded by SLC29A3. MetaNetX MNXR95445.
- adenosine [cytosol] <-> adenosine [lysosome]. transport of adenosine (cytosol to lysosome), encoded by SLC29A3. MetaNetX MNXR95460.
- uridine [cytosol] <-> uridine [lysosome]. transport of uridine (cytosol to lysosome), encoded by SLC29A3. MetaNetX MNXR105165.
- cytidine [cytosol] <-> cytidine [lysosome]. transport of cytidine (cytosol to lysosome), encoded by SLC29A3. MetaNetX MNXR97043.
- thymidine [cytosol] <-> thymidine [lysosome]. transport of thymidine (cytosol to lysosome), encoded by SLC29A3. MetaNetX MNXR104821.
- guanosine [cytosol] <-> guanosine [lysosome]. transport of guanosine (cytosol to lysosome), encoded by SLC29A3. MetaNetX MNXR100433.
- CoA [cytosol] <-> CoA [lysosome]. transport of CoA (cytosol to lysosome), no gene assigned. MetaNetX MNXR96815.
- dephospho-CoA [cytosol] <-> dephospho-CoA [lysosome]. transport of dephospho-CoA (cytosol to lysosome), no gene assigned. MetaNetX MNXR97764.
- H2O2 [cytosol] <-> H2O2 [lysosome]. transport of H2O2 (cytosol to lysosome), no gene assigned. MetaNetX MNXR98640.
- sulfate [cytosol] <-> sulfate [lysosome]. transport of sulfate (cytosol to lysosome), no gene assigned. Rhea 34986, 34983; MetaNetX MNXR104469.
- de-Fuc form of PA6 [extracellular] -> de-Fuc form of PA6 [lysosome]. transport of de-Fuc form of PA6 (extracellular to lysosome), no gene assigned. MetaNetX MNXR104154.
- 10-formyl-THF-glu(5) [cytosol] -> 10-formyl-THF-glu(5) [lysosome]. transport of 10-formyl-THF-glu(5) (cytosol to lysosome), no gene assigned. MetaNetX MNXR94668.
- 10-formyl-THF-glu(6) [cytosol] -> 10-formyl-THF-glu(6) [lysosome]. transport of 10-formyl-THF-glu(6) (cytosol to lysosome), no gene assigned. MetaNetX MNXR94669.
- 10-formyl-THF-glu(7) [cytosol] -> 10-formyl-THF-glu(7) [lysosome]. transport of 10-formyl-THF-glu(7) (cytosol to lysosome), no gene assigned. MetaNetX MNXR94670.
- 10-formyl-THF [cytosol] <-> 10-formyl-THF [lysosome]. transport of 10-formyl-THF (cytosol to lysosome), no gene assigned. MetaNetX MNXR94672.
- pentaglutamyl-folate(DHF) [cytosol] -> pentaglutamyl-folate(DHF) [lysosome]. transport of pentaglutamyl-folate(DHF) (cytosol to lysosome), no gene assigned. MetaNetX MNXR95068.
- pentaglutamyl-folate(THF) [cytosol] -> pentaglutamyl-folate(THF) [lysosome]. transport of pentaglutamyl-folate(THF) (cytosol to lysosome), no gene assigned. MetaNetX MNXR95093.
- hexaglutamyl-folate(DHF) [cytosol] -> hexaglutamyl-folate(DHF) [lysosome]. transport of hexaglutamyl-folate(DHF) (cytosol to lysosome), no gene assigned. MetaNetX MNXR95096.
- hexaglutamyl-folate(THF) [cytosol] -> hexaglutamyl-folate(THF) [lysosome]. transport of hexaglutamyl-folate(THF) (cytosol to lysosome), no gene assigned. MetaNetX MNXR95105.
- heptaglutamyl-folate(DHF) [cytosol] -> heptaglutamyl-folate(DHF) [lysosome]. transport of heptaglutamyl-folate(DHF) (cytosol to lysosome), no gene assigned. MetaNetX MNXR95109.
- heptaglutamyl-folate(THF) [cytosol] -> heptaglutamyl-folate(THF) [lysosome]. transport of heptaglutamyl-folate(THF) (cytosol to lysosome), no gene assigned. MetaNetX MNXR95112.
- THF [cytosol] <-> THF [lysosome]. transport of THF (cytosol to lysosome), no gene assigned. MetaNetX MNXR104812.
- beta-GalNAc-globoside [cytosol] <-> beta-GalNAc-globoside [lysosome]. transport of beta-GalNAc-globoside (cytosol to lysosome), no gene assigned. MetaNetX MNXR95254.
- globoside + UDP-N-acetyl-D-galactosamine -> alpha-GalNAc-globoside + H+ + UDP in the Golgi apparatus. globoside alpha-N-acetylgalactosaminyltransferase (globoside) (EC 2.4.1.88), encoded by GBGT1. MetaNetX MNXR100058.
- alpha-GalNAc-globoside [cytosol] <-> alpha-GalNAc-globoside [lysosome]. transport of alpha-GalNAc-globoside (cytosol to lysosome), no gene assigned. MetaNetX MNXR95231.
- sulfatide galactocerebroside [cytosol] <-> sulfatide galactocerebroside [lysosome]. transport of sulfatide galactocerebroside (cytosol to lysosome), no gene assigned. MetaNetX MNXR104359.
- digalactosylceramidesulfate [cytosol] <-> digalactosylceramidesulfate [extracellular]. transport of digalactosylceramidesulfate (cytosol to extracellular), no gene assigned. MetaNetX MNXR97461.
- fucosyl-galactosylgloboside [cytosol] <-> fucosyl-galactosylgloboside [extracellular]. transport of fucosyl-galactosylgloboside (cytosol to extracellular), no gene assigned. MetaNetX MNXR99704.
- phosphocholine [cytosol] <-> phosphocholine [Golgi apparatus]. transport of phosphocholine (cytosol to Golgi apparatus), no gene assigned. MetaNetX MNXR96703.
- galgalgalthcrm heparan sulfate [cytosol] <-> galgalgalthcrm heparan sulfate [Golgi apparatus]. transport of galgalgalthcrm heparan sulfate (cytosol to Golgi apparatus), no gene assigned. MetaNetX MNXR99974.
- 4-aminobutyrate [cytosol] + H+ [cytosol] <-> 4-aminobutyrate [lysosome] + H+ [lysosome]. transport of 4-aminobutyrate (cytosol to lysosome), encoded by SLC36A1. MetaNetX MNXR94994.
- N-acetylgalactosamine [lysosome] -> N-acetylgalactosamine [cytosol]. transport of N-acetylgalactosamine (cytosol to lysosome), no gene assigned. MetaNetX MNXR95244.
- methanol [cytosol] <-> methanol [lysosome]. transport of methanol (cytosol to lysosome), no gene assigned. Rhea 34874, 34871; MetaNetX MNXR101464.
- lactose [cytosol] <-> lactose [lysosome]. transport of lactose (cytosol to lysosome), no gene assigned. MetaNetX MNXR101027.
- UDP [cytosol] <-> UDP [lysosome]. transport of UDP (cytosol to lysosome), no gene assigned. MetaNetX MNXR105076.
- galactose [extracellular] + 2 Na+ [extracellular] -> galactose [cytosol] + 2 Na+ [cytosol]. transport of galactose (cytosol to extracellular), encoded by SLC5A1. MetaNetX MNXR100025.
- galactose + H+ + NADPH <-> galactitol + NADP+ in the cytosol. galactitol:NADP+ 1-oxidoreductase (EC 1.1.1.21), encoded by AKR1B1. Rhea 37967; KEGG R01095; MetaNetX MNXR198689.
- glucose [lysosome] -> glucose [cytosol]. transport of glucose (cytosol to lysosome), no gene assigned. MetaNetX MNXR100188.
- glucuronate [cytosol] + H+ [cytosol] <-> glucuronate [lysosome] + H+ [lysosome]. transport of glucuronate (cytosol to lysosome), encoded by SLC17A5. MetaNetX MNXR100234.
- H+ [cytosol] + L-iduronic acid [cytosol] <-> H+ [lysosome] + L-iduronic acid [lysosome]. transport of L-iduronic acid (cytosol to lysosome), encoded by SLC17A5. MetaNetX MNXR100806.
- D-proline [cytosol] + H+ [cytosol] <-> D-proline [lysosome] + H+ [lysosome]. transport of D-proline (cytosol to lysosome), encoded by SLC36A1. MetaNetX MNXR103188.
- 1-Gamma-Linolenoyl-Cholesterol, Cholesterol-Ester (18:3, Delta 6, 9, 12) [cytosol] <-> 1-Gamma-Linolenoyl-Cholesterol, Cholesterol-Ester (18:3, Delta 6, 9, 12) [lysosome]. transport of 1-Gamma-Linolenoyl-Cholesterol (cytosol to lysosome), no gene assigned.
- 1-Linoleoyl-Cholesterol, Cholesterol-Ester (18:2, Delta 9, 12) [cytosol] <-> 1-Linoleoyl-Cholesterol, Cholesterol-Ester (18:2, Delta 9, 12) [lysosome]. transport of 1-Linoleoyl-Cholesterol (cytosol to lysosome), no gene assigned.
- 1-Timnodnoyl-Cholesterol, Cholesterol-Ester (20:5, Delta 5,8,11,14,17) [cytosol] <-> 1-Timnodnoyl-Cholesterol, Cholesterol-Ester (20:5, Delta 5,8,11,14,17) [lysosome]. transport of 1-Timnodnoyl-Cholesterol (cytosol to lysosome), no gene assigned.
- Cholesteryl Docosahexanoate, Cholesterol-Ester (22:6, Delta 4,7,10,13,16,19) [cytosol] <-> Cholesteryl Docosahexanoate, Cholesterol-Ester (22:6, Delta 4,7,10,13,16,19) [lysosome]. transport of Cholesteryl Docosahexanoate (cytosol to lysosome), no gene assigned.
- GD1b [cytosol] <-> GD1b [lysosome]. Transport of Gd1B, no gene assigned.
- GD3 [lysosome] -> GD3 [cytosol]. Transport of Gd3, Lysosomal, no gene assigned.

Genes: SLC36A1, ATP6AP1, ATP6V0A4, ATP6V0E1, ATP6V0B, ATP6V0D2, ATP6V0C, ATP6V0A2, ATP6V0D1, ATP6V0A1, TCIRG1, ATP6V1H, ATP6V1D, ATP6V1A, ATP6V1F, ATP6V1G1, ATP6V1B2, ATP6V1C1, ATP6V1E2, ATP6V1B1, ATP6V1C2, ATP6V1E1, ATP6V1G2, ATP6V1G3, SLC29A3, SLC17A5, GBGT1, AKR1B1, SLC5A1

Subsystem: Transport, Lysosomal